A KEGG organism pathway
Organism: Rhizobium sp. SRDI969 (Prokaryotes > Bacteria > Alphaproteobacteria > Rhizobium)
Genes are placed on KEGG's reference pathway by orthology. The organism may not use every step.
Only part of this genome's gene assignments is listed here.

Reactions
Succinate <=> Fumarate. Quinone + Succinate <=> Hydroquinone + Fumarate (R02164, EC 1.3.5.1). Catalysed by succinate dehydrogenase flavoprotein subunit: sdhA (N2A41_20960); succinate dehydrogenase membrane anchor subunit: sdhD (N2A41_20965).
Pyruvate => (S)-2-Acetolactate. (S)-2-Acetolactate + CO2 <=> 2 Pyruvate (R00226, EC 2.2.1.6). Catalysed by acetolactate synthase I/II/III large subunit: N2A41_13855; acetolactate synthase I/III small subunit: ilvN (N2A41_13850).
Poly-beta-hydroxybutyrate <=> (R)-3-((R)-3-Hydroxybutanoyloxy)butanoate. Poly-beta-hydroxybutyrate + H2O <=> Poly[(R)-3-hydroxybutanoate]x + (R)-3-((R)-3-Hydroxybutanoyloxy)butanoate (R05118, EC 3.1.1.75). Catalysed by poly(3-hydroxybutyrate) depolymerase: phaZ (N2A41_22310).
Maleic acid <=> Fumarate (R01087, EC 5.2.1.1). Catalysed by maleate isomerase: eutA (N2A41_24350).

Name of this pathway: Butanoate metabolism - Rhizobium sp. SRDI969
KEGG pathway rhis00650
Class: Metabolism > Carbohydrate metabolism
